A KEGG organism pathway
Organism: Saccharolobus islandicus Y.G.57.14 (Prokaryotes > Archaea > Thermoproteota > Saccharolobus)
The steps and any description are KEGG's general ones. This genome's genes are matched to them by orthology.

[Reactions]
Sulfate <=> Adenylyl sulfate. ATP + Sulfate <=> Diphosphate + Adenylyl sulfate (R00529, EC 2.7.7.4). Catalysed by sulfate adenylyltransferase: YG5714_2563.
3'-Phosphoadenylyl sulfate => Sulfite. Thioredoxin + 3'-Phosphoadenylyl sulfate <=> Thioredoxin disulfide + Sulfite + Adenosine 3',5'-bisphosphate (R02021, EC 1.8.4.8). Catalysed by phosphoadenosine phosphosulfate reductase: YG5714_2564.
Thiosulfate => Tetrathionate. 2 Thiosulfate + Decylubiquinone <=> Tetrathionate + Decylubiquinol (R07177, EC 1.8.5.2). Catalysed by thiosulfate dehydrogenase (quinone) small subunit: YG5714_0909; thiosulfate dehydrogenase (quinone) large subunit: YG5714_0908, YG5714_0999, YG5714_2406.
Sulfur => Hydrogen sulfide. Sulfur + Reduced acceptor <=> Hydrogen sulfide + Acceptor (R03533). Catalysed by sulfur reductase molybdopterin subunit: YG5714_0504; sulfur reductase FeS subunit: YG5714_0505; sulfur reductase membrane anchor: YG5714_0506.
O-Succinyl-L-homoserine + Hydrogen sulfide => Succinate + L-Homocysteine. O-Succinyl-L-homoserine + Hydrogen sulfide <=> L-Homocysteine + Succinate (R01288, EC 2.5.1.48). Catalysed by cystathionine gamma-synthase: YG5714_0169.
Hydrogen sulfide => Polysulfide. n Hydrogen sulfide + n Quinone <=> Polysulfide + n Hydroquinone (R10152, EC 1.8.5.4). Catalysed by sulfide:quinone oxidoreductase: YG5714_0072, YG5714_2858, YG5714_2569.
Methanethiol => Hydrogen sulfide. Methanethiol + Oxygen + H2O <=> Hydrogen sulfide + Formaldehyde + Hydrogen peroxide (R01851, EC 1.8.3.4). Catalysed by methanethiol oxidase: YG5714_2598.
Thiosulfate => Sulfite. Thiosulfate + Cyanide ion <=> Sulfite + Thiocyanate (R01931, EC 2.8.1.1). Catalysed by thiosulfate/3-mercaptopyruvate sulfurtransferase: YG5714_2567, YG5714_1198.

Name of this pathway: Sulfur metabolism - Saccharolobus islandicus Y.G.57.14
KEGG pathway siy00920
Class: Metabolism > Energy metabolism

[Modules complete in this genome]
Sulfur reduction, sulfur => sulfide (M00986)
